One subsystem of AGORA2 Enterococcus faecium EnGen0316, a genome-scale metabolic model of Enterococcus faecium EnGen0316, version 2.01: 22 reactions and 18 genes.

1. Carbamoyl-Phosphate Synthase (Glutamine-Hydrolysing), EC 6.3.5.5
   2 ATP + L-glutamine + Water + Bicarbonate => 2 ADP + Carbamoyl phosphate + L-glutamate + 2 proton + hydrogenphosphate  (cytosol)
   Genes: 1158647.3.2388_1.peg or 1158647.3.2389_4.peg

2. aspartate carbamoyltransferase, EC 2.1.3.2
   L-aspartate + Carbamoyl phosphate => N-Carbamoyl-L-aspartate + proton + hydrogenphosphate  (cytosol)
   Genes: 1158647.3.2391_5.peg

3. Dihydroorotase, EC 3.5.2.3
   (S)-dihydroorotate + Water <=> N-Carbamoyl-L-aspartate + proton  (cytosol)
   Genes: 1158647.3.2390_6.peg

4. CTP Synthase (Glutamine), EC 6.3.4.2
   ATP + L-glutamine + Water + UTP => ADP + CTP + L-glutamate + 2 proton + hydrogenphosphate  (cytosol)
   Genes: 1158647.3.727_19.peg

5. Fumarate dependent DHORD, EC 1.3.98.1
   (S)-dihydroorotate + Fumarate => Orotate + Succinate  (cytosol)
   Genes: 1158647.3.2314_9.peg

6. Orotidine-5-phosphate pyrophosphate phosphoribosyltransferase, EC 2.4.2.10
   Orotate + 5-Phospho-alpha-D-ribose 1-diphosphate => Orotidine 5-phosphate + Diphosphate  (cytosol)
   Genes: 1158647.3.2384_13.peg

7. Orotidine-5-Phosphate Decarboxylase, EC 4.1.1.23
   proton + Orotidine 5-phosphate => Carbon dioxide + UMP  (cytosol)
   Genes: 1158647.3.2385_14.peg

8. Uridine Kinase (ATP:Uridine), EC 2.7.1.213, 2.7.1.48
   ATP + Uridine => ADP + proton + UMP  (cytosol)
   Genes: UKG_RS04805 or udk

9. cytidine kinase (dCTP:Cytidine), EC 2.7.1.48
   Cytidine + dCTP => CMP + dCDP + proton  (cytosol)
   Genes: UKG_RS04805

10. cytidine kinase (dUTP:Cytidine), EC 2.7.1.48
   Cytidine + dUTP => CMP + dUDP + proton  (cytosol)
   Genes: UKG_RS04805

11. cytidine kinase (dATP:Cytidine), EC 2.7.1.48
   Cytidine + dATP => CMP + dADP + proton  (cytosol)
   Genes: UKG_RS04805

12. cytidine kinase (dGTP:Cytidine), EC 2.7.1.48
   Cytidine + dGTP => CMP + dGDP + proton  (cytosol)
   Genes: UKG_RS04805

13. cytidine kinase (dTTP:Cytidine), EC 2.7.1.48
   Cytidine + dTTP => CMP + dTDP + proton  (cytosol)
   Genes: UKG_RS04805

14. uridine kinase (GTP:Uridine), EC 2.7.1.48
   GTP + Uridine => GDP + proton + UMP  (cytosol)
   Genes: UKG_RS04805 or udk

15. uridine kinase (ITP:Uridine), EC 2.7.1.48
   ITP(3-) + Uridine => proton + IDP(3-) + UMP  (cytosol)
   Genes: UKG_RS04805 or udk

16. uridine kinase (UTP:Uridine), EC 2.7.1.48
   Uridine + UTP => proton + UDP + UMP  (cytosol)
   Genes: UKG_RS04805

17. uridine kinase (dCTP:Uridine), EC 2.7.1.48
   dCTP + Uridine => dCDP + proton + UMP  (cytosol)
   Genes: UKG_RS04805

18. uridine kinase (dUTP:Uridine), EC 2.7.1.48
   dUTP + Uridine => dUDP + proton + UMP  (cytosol)
   Genes: UKG_RS04805

19. uridine kinase (dATP:Uridine), EC 2.7.1.48
   dATP + Uridine => dADP + proton + UMP  (cytosol)
   Genes: UKG_RS04805

20. uridine kinase (dGTP:Uridine), EC 2.7.1.48
   dGTP + Uridine => dGDP + proton + UMP  (cytosol)
   Genes: UKG_RS04805

21. uridine kinase (dTTP:Uridine), EC 2.7.1.48
   dTTP + Uridine => dTDP + proton + UMP  (cytosol)
   Genes: UKG_RS04805

22. yUMP synthetase, EC 4.2.1.70
   alpha-D-Ribose 5-phosphate + uracil <=> Water + Pseudouridine 5-phosphate  (cytosol)
   Genes: (UKG_RS15235 and (UKG_RS04400 or UKG_RS05470)) or (unknown gene and (UKG_RS17995 or E6A31_RS05080) and unknown gene and UKG_RS16750 and unknown gene and (UKG_RS04795 or UKG_RS11495))

Genes: 1158647.3.2391_5.peg, 1158647.3.2388_1.peg, 1158647.3.2389_4.peg, 1158647.3.727_19.peg, 1158647.3.2314_9.peg, 1158647.3.2390_6.peg, 1158647.3.2385_14.peg, 1158647.3.2384_13.peg, UKG_RS04805, udk, UKG_RS15235, UKG_RS04400, UKG_RS05470, UKG_RS17995, E6A31_RS05080, UKG_RS16750, UKG_RS04795, UKG_RS11495

Subsystem: Pyrimidine synthesis